Pseudomonas_aeruginosa_BLD14_SEED_model (liaochen1988/Source_code_for_Pseudomonas_Metabolomics_Paper): Lysine degradation
Organism: Pseudomonas aeruginosa
12 reactions and 12 genes.
The model file names no subsystems; reactions are grouped by the subsystem or pathway that their identifiers have in BiGG, VMH, KEGG or MetaCyc, so a group may be only a fragment of its pathway.

reaction | equation | compartment | EC | gene rule | PMID
rxn02170_c0: L-3-Aminobutyryl-CoA ammonia-lyase | L-3-Aminobutyryl-CoA ⇌ NH3 + H+ + Crotonyl-CoA | cytosol_0 | 4.3.1.14 | fig|287.6640.peg.1733 | -
rxn00868_c0: Butanoyl-CoA:(acceptor) 2,3-oxidoreductase | NADH + H+ + Crotonyl-CoA → NAD + Butyryl-CoA | cytosol_0 | 1.3.1.44, 1.3.8.1 | fig|287.6640.peg.3215 or fig|287.6640.peg.2976 | -
rxn02916_c0: 6-Amino-2-oxohexanoate cyclation | 2-Oxo-6-aminocaproate → H2O + H+ + delta1-Piperideine-2-carboxylate | cytosol_0 | - | unknown gene | -
rxn01580_c0: L-Pipecolate:oxygen 1,6-oxidoreductase | O2 + L-Pipecolate → H2O2 + H+ + delta1-Piperideine-6-L-carboxylate | cytosol_0 | 1.5.3.7 | fig|287.6640.peg.4736 | -
rxn06515_c0: rxn06515 | S-Adenosyl-L-methionine + Protein lysine ⇌ S-Adenosyl-homocysteine + H+ + Protein N6-methyl-L-lysine | cytosol_0 | 2.1.1.43, 2.1.1.59, 2.1.1.60 | fig|287.6640.peg.1933 | -
rxn06805_c0: S-Adenosyl-L-methionine:cytochrome-c-L-lysine N6-methyltransferase | S-Adenosyl-L-methionine + Protein N6,N6-dimethyl-L-lysine ⇌ S-Adenosyl-homocysteine + Protein N6,N6,N6-trimethyl-L-lysine | cytosol_0 | 2.1.1.43, 2.1.1.59, 2.1.1.60 | fig|287.6640.peg.1933 | -
rxn06804_c0: S-Adenosyl-L-methionine:cytochrome-c-L-lysine N6-methyltransferase | S-Adenosyl-L-methionine + Protein N6-methyl-L-lysine ⇌ S-Adenosyl-homocysteine + H+ + Protein N6,N6-dimethyl-L-lysine | cytosol_0 | 2.1.1.43, 2.1.1.59, 2.1.1.60 | fig|287.6640.peg.1933 | -
rxn01630_c0: 5-Aminopentanamide amidohydrolase | H2O + 5-Aminopentanamide → NH3 + 5-Aminopentanoate | cytosol_0 | 3.5.1.30 | fig|287.6640.peg.1483 or fig|287.6640.peg.1483 | -
rxn00314_c0: N2 D 1 carboxylethyl L lysine NADP oxidoreductase L lysine forming | H2O + NADP + Lysopine ⇌ NADPH + Pyruvate + L-Lysine + H+ | cytosol_0 | 1.5.1.16 | fig|287.6640.peg.456 | -
rxn00322_c0: L lysine carboxy lyase cadaverine forming | L-Lysine + H+ → CO2 + Cadaverine | cytosol_0 | 4.1.1.18 | fig|287.6640.peg.3810 | -
rxn00320_c0: lysine racemase | L-Lysine ⇌ D-Lysine | cytosol_0 | 5.1.1.5, 5.1.1.9 | fig|287.6640.peg.3993 or fig|287.6640.peg.6182 or fig|287.6640.peg.2132 | -
rxn02045_c0: D-2,6-Diaminohexanoic acid 5,6-aminomutase | D-Lysine ⇌ 2,5-Diaminohexanoate | cytosol_0 | 5.4.3.4 | fig|287.6640.peg.1055 | -